Inorganic Ion Transport and Metabolism in an organism or community that the file does not name
Subsystem of GCF_001422865 (apachecolab/GEM-Generation-Pipeline), a genome-scale metabolic model of an organism or community that the file does not name. It holds 49 reactions and 43 genes.
The model file names no subsystems; reactions are grouped by the subsystem or pathway that their identifiers have in BiGG, VMH, KEGG or MetaCyc, so a group may be only a fragment of its pathway.

1. Arsenate reductase (ASR), EC 1.20.4.1
   Arsenate + 2 Reduced glutathione + 2 H+ -> Arsenite + Oxidized glutathione + H2O  (cytosol)
   Genes: WP_056554126.1

2. 23dhbsz3  Fe III import (DHBSZ3FEtonex)
   2-3-dihydroxybenzoylserine trimer-Fe-III [extracellular space] + H+ [periplasm] -> 2-3-dihydroxybenzoylserine trimer-Fe-III [periplasm] + H+ [cytosol]

3. 23dhbsz3 Fe III transport via ABC system periplasm (DHBSZ3FEabcpp)
   ATP [cytosol] + 2-3-dihydroxybenzoylserine trimer-Fe-III [periplasm] + H2O [cytosol] -> ADP [cytosol] + 2-3-dihydroxybenzoylserine trimer-Fe-III [cytosol] + H+ [cytosol] + Phosphate [cytosol]
   Genes: WP_056575260.1 and WP_235493091.1 and WP_235497575.1

4. Fe(III)-(2,3-dihydroxybenzoylserine)3 reductase via NADPH (FE3DHBZS3R)
   2 2-3-dihydroxybenzoylserine trimer-Fe-III + NADPH -> 2 2-3-dihydroxybenzoylserine trimer + 2 Fe2+ + 3 H+ + NADP+  (cytosol)
   Genes: WP_056574111.1

5. 23DHBS polymer hydrolase (DHBZS3H)
   2-3-dihydroxybenzoylserine trimer + H2O -> 2-3-dihydroxybenzoylserine dimer + 2,3-dihydroxybenzoylserine + H+  (cytosol)

6. 23DHBS polymer hydrolase (DHBZS2H)
   2-3-dihydroxybenzoylserine dimer + H2O -> 2 2,3-dihydroxybenzoylserine + H+  (cytosol)

7. FMNH2-dependent monooxygenase (FDMO), EC 1.14.14.5
   Reduced FMN + Isethionic acid + O2 -> FMN C17H19N4O9P + Glycolaldehyde + H2O + H+ + Sulfite  (cytosol)
   Genes: WP_055963279.1 or WP_056573638.1 or WP_082480759.1

8. FMNH2-dependent monooxygenase (methanesulfonate) (FDMO2), EC 1.14.14.34, 1.14.14.5
   Reduced FMN + Methanesulfonate + O2 -> Formaldehyde + FMN C17H19N4O9P + H2O + H+ + Sulfite  (cytosol)
   Genes: WP_056573638.1

9. FMNH2-dependent monooxygenase (ethanesulfonate) (FDMO3)
   Ethanesulfonate + Reduced FMN + O2 -> Acetaldehyde + FMN C17H19N4O9P + H2O + H+ + Sulfite  (cytosol)
   Genes: WP_056573638.1

10. FMNH2-dependent monooxygenase (butanesulfonate) (FDMO4), EC 1.14.14.5
   Butanesulfonate + Reduced FMN + O2 -> Butanal + FMN C17H19N4O9P + H2O + H+ + Sulfite  (cytosol)
   Genes: WP_056573638.1

11. FMNH2-dependent monooxygenase (sulfoacetate) (FDMO6)
   Reduced FMN + O2 + Sulfoacetate -> FMN C17H19N4O9P + Glyoxylate + H2O + H+ + Sulfite  (cytosol)
   Genes: WP_056573638.1

12. Iron (II) transport via ABC system (periplasm) (FE2abcpp)
   ATP [cytosol] + Fe2+ [periplasm] + H2O [cytosol] -> ADP [cytosol] + Fe2+ [cytosol] + H+ [cytosol] + Phosphate [cytosol]
   Genes: WP_055968413.1

13. Iron (II) transport in via proton symport (periplasm) (FE2t2pp)
   Fe2+ [periplasm] + H+ [periplasm] -> Fe2+ [cytosol] + H+ [cytosol]
   Genes: WP_056573286.1

14. Ferric-dicitrate reductase via nadph (FE3DCITR5)
   2 Fe(III)dicitrate + NADPH -> 4 Citrate + 2 Fe2+ + H+ + NADP+  (cytosol)
   Genes: WP_056574111.1

15. Iron transport from ferric-dicitrate via ABC system (periplasm) (FE3DCITabcpp)
   ATP [cytosol] + Fe(III)dicitrate [periplasm] + H2O [cytosol] -> ADP [cytosol] + 2 Citrate [cytosol] + Iron (Fe3+) [cytosol] + H+ [cytosol] + Phosphate [cytosol]
   Genes: WP_056574725.1 or (WP_056574349.1 and WP_056577322.1) or (WP_056551822.1 and WP_056574789.1 and WP_235497466.1)

16. Iron (III) transport via ABC system (periplasm to cytoplasm) (FE3abcpp), EC 3.6.3.30
   ATP [cytosol] + Iron (Fe3+) [periplasm] + H2O [cytosol] -> ADP [cytosol] + Iron (Fe3+) [cytosol] + H+ [cytosol] + Phosphate [cytosol]
   Genes: WP_200914535.1 or (WP_056576843.1 and WP_200914535.1 and WP_235497742.1)

17. Fe-enterobactin transport via ABC system (periplasm) (FEENTERabcpp), EC 3.6.3.34
   ATP [cytosol] + Fe-enterobactin [periplasm] + H2O [cytosol] -> ADP [cytosol] + Fe-enterobactin [cytosol] + H+ [cytosol] + Phosphate [cytosol]
   Genes: (WP_056575260.1 and WP_235497575.1) or (WP_056575260.1 and WP_235493091.1 and WP_235497575.1)

18. Fe-enterobactin reduction via nadph (FEENTERR4)
   2 Fe-enterobactin + NADPH -> 2 Enterochelin + 2 Fe2+ + H+ + NADP+  (cytosol)
   Genes: WP_056574111.1

19. Enterochelin transport (secretion periplasm) (FEENTERtex)
   Enterochelin [periplasm] + H+ [periplasm] -> Enterochelin [extracellular space] + H+ [cytosol]

20. Magnesium (Mg+2) ABC transporter (ubtake, periplasm) (MG2uabcpp), EC 3.6.3.2
   ATP [cytosol] + H2O [cytosol] + Magnesium [periplasm] -> ADP [cytosol] + H+ [cytosol] + Magnesium [cytosol] + Phosphate [cytosol]
   Genes: WP_056574235.1

21. Sodium proton antiporter (H:NA is 2) (periplasm) (NAt3_2pp)
   2 H+ [periplasm] + Sodium [cytosol] -> 2 H+ [cytosol] + Sodium [periplasm]
   Genes: WP_056573480.1 or WP_235493046.1

22. Sodium transport out via proton antiport (cytoplasm to periplasm) (NAt3pp)
   H+ [periplasm] + Sodium [cytosol] -> H+ [cytosol] + Sodium [periplasm]
   Genes: WP_082480766.1

23. Ammonia reversible transport (periplasm) (NH4tpp)
   Ammonium [periplasm] <-> Ammonium [cytosol]
   Genes: none (spontaneous)

24. O2 transport via diffusion (periplasm) (O2tpp)
   O2 [periplasm] <-> O2 [cytosol]
   Genes: none (spontaneous)

25. Phosphate reversible transport via symport (periplasm) (PIt2rpp)
   H+ [periplasm] + Phosphate [periplasm] -> H+ [cytosol] + Phosphate [cytosol]
   Genes: WP_055970125.1

26. Phosphate transport via ABC system (uptake, periplasm) (PIuabcpp), EC 3.6.3.27
   ATP [cytosol] + H2O [cytosol] + Phosphate [periplasm] -> ADP [cytosol] + H+ [cytosol] + 2 Phosphate [cytosol]
   Genes: WP_056572830.1 or (WP_056572830.1 and WP_056572832.1)

27. Salmochelin S4 Fe III transport via ABC system periplasm (SALCHS4FEabcpp)
   ATP [cytosol] + H2O [cytosol] + Salmochelin-S4-Fe-III [periplasm] -> ADP [cytosol] + H+ [cytosol] + Phosphate [cytosol] + Salmochelin-S4-Fe-III [cytosol]
   Genes: (WP_056575260.1 and WP_235497575.1) or (WP_056575260.1 and WP_235493091.1 and WP_235497575.1)

28. Salmochelin S4 Fe III reduction Fe III unloading (SALCHS4FER1)
   FADH2 + 2 Salmochelin-S4-Fe-III -> FAD + 2 Fe2+ + 4 H+ + 2 Salmochelin-S4  (cytosol)

29. Salmochelin S4 transport secretion periplasm (SALCHS4tex)
   H+ [periplasm] + Salmochelin-S4 [periplasm] -> H+ [cytosol] + Salmochelin-S4 [extracellular space]

30. Selenite transport via diffusion, cytosol (SELTt)
   Selenite [extracellular space] <-> Selenite [cytosol]

31. Selenatenate transport via ABC system (periplasm) (SELabcpp)
   ATP [cytosol] + H2O [cytosol] + Selenate [periplasm] -> ADP [cytosol] + H+ [cytosol] + Phosphate [cytosol] + Selenate [cytosol]
   Genes: WP_055968076.1

32. SELt
   Selenate [extracellular space] <-> Selenate [cytosol]

33. Selenate transport via proton symport (periplasm) (SELtpp)
   2 H+ [periplasm] + Selenate [periplasm] -> 2 H+ [cytosol] + Selenate [cytosol]
   Genes: WP_055964887.1

34. Selenite transport via proton symport (periplasm) (SLNTtpp)
   H+ [periplasm] + Selenite [periplasm] -> H+ [cytosol] + Selenite [cytosol]
   Genes: WP_055964887.1

35. Sulfate transport via ABC system (periplasm) (SULabcpp), EC 3.6.3.25
   ATP [cytosol] + H2O [cytosol] + Sulfate [periplasm] -> ADP [cytosol] + H+ [cytosol] + Phosphate [cytosol] + Sulfate [cytosol]
   Genes: WP_055964887.1 or WP_056575510.1 or WP_056577322.1 or (WP_055969327.1 and WP_055969330.1)

36. Thiosulfate transport via ABC system (periplasm) (TSULabcpp), EC 3.6.3.25
   ATP [cytosol] + H2O [cytosol] + Thiosulfate [periplasm] -> ADP [cytosol] + H+ [cytosol] + Phosphate [cytosol] + Thiosulfate [cytosol]
   Genes: WP_055964887.1 or WP_056575510.1

37. Cadmium (Cd+2) transport out via proton antiport (periplasm) (CD2t3pp)
   Cadmium [cytosol] + H+ [periplasm] -> Cadmium [periplasm] + H+ [cytosol]
   Genes: WP_235497408.1

38. Cadmium (+2) transport in via permease (no H+) (CD2tpp)
   Cadmium [periplasm] -> Cadmium [cytosol]

39. Cobalt (Co+2) ABC transporter (periplasm) (COBALT2abcpp)
   ATP [cytosol] + Co2+ [cytosol] + H2O [cytosol] -> ADP [cytosol] + Co2+ [periplasm] + H+ [cytosol] + Phosphate [cytosol]
   Genes: WP_055969713.1

40. Cobalt II transport via ABC system periplasm I (Cobalt2abcppI)
   ATP [cytosol] + Co2+ [periplasm] + H2O [cytosol] -> ADP [cytosol] + Co2+ [cytosol] + H+ [cytosol] + Phosphate [cytosol]
   Genes: WP_055969713.1

41. Cobalt (Co+2) transport out via proton antiport (periplasm) (COBALT2t3pp)
   Co2+ [cytosol] + H+ [periplasm] -> Co2+ [periplasm] + H+ [cytosol]
   Genes: WP_235497408.1

42. Potassium ABC transporter (periplasm) (Kabcpp), EC 3.6.3.10, 3.6.3.12
   ATP [cytosol] + H2O [cytosol] + Potassium [periplasm] -> ADP [cytosol] + H+ [cytosol] + Potassium [cytosol] + Phosphate [cytosol]
   Genes: WP_235497692.1 or (WP_056575701.1 and WP_235497692.1) or (WP_056575707.1 and WP_235497692.1)

43. Potassium transport out via proton antiport (periplasm) (Kt3pp)
   H+ [periplasm] + Potassium [cytosol] -> H+ [cytosol] + Potassium [periplasm]
   Genes: WP_055961225.1 or WP_056573409.1 or WP_082480766.1

44. Manganese (Mn+2) transport out via proton antiport (periplasm) (MN2t3pp)
   H+ [periplasm] + Manganese [cytosol] -> H+ [cytosol] + Manganese [periplasm]
   Genes: WP_235497408.1

45. Manganese Mn2 transport via ABC system periplasm (MNabc_1), EC 3.6.3.35
   ATP [cytosol] + H2O [cytosol] + Manganese [periplasm] -> ADP [cytosol] + H+ [cytosol] + Manganese [cytosol] + Phosphate [cytosol]
   Genes: WP_055967214.1 or (WP_055967214.1 and WP_055968532.1 and WP_056576825.1)

46. Nickle (Ni+2) transport out via proton antiport (periplasm) (NI2t3pp)
   H+ [periplasm] + Nickel [cytosol] -> H+ [cytosol] + Nickel [periplasm]
   Genes: WP_235497408.1

47. Nickel transport via ABC system (uptake, periplasm) (NI2uabcpp), EC 3.6.3.24
   ATP [cytosol] + H2O [cytosol] + Nickel [periplasm] -> ADP [cytosol] + H+ [cytosol] + Nickel [cytosol] + Phosphate [cytosol]
   Genes: WP_055967092.1 or WP_055969713.1

48. Zinc (Zn+2) transport out via proton antiport (periplasm) (ZN2t3pp)
   H+ [periplasm] + Zinc [cytosol] -> H+ [cytosol] + Zinc [periplasm]
   Genes: WP_235497408.1

49. Zinc (Zn+2) transport via ABC system (periplasm) (ZNabcpp), EC 3.6.3.5
   ATP [cytosol] + H2O [cytosol] + Zinc [periplasm] -> ADP [cytosol] + H+ [cytosol] + Phosphate [cytosol] + Zinc [cytosol]
   Genes: WP_055967214.1 or WP_056574449.1 or (WP_055967214.1 and WP_055968532.1 and WP_056576825.1)